universe_cyanobacteria (cdanielmachado/carveme): Alternate Carbon and Nitrogen source, Nucleotide Metabolism
Organism: an organism or community that the file does not name
6 reactions.
The model file names no subsystems; reactions are grouped by the subsystem or pathway that their identifiers have in BiGG, VMH, KEGG or MetaCyc, so a group may be only a fragment of its pathway.

- 3-Ureidoisobutyrate + H2O + 2 H+ -> L-3-Amino-isobutanoate + CO2 + Ammonium in the cytosol. Beta ureidopropionase, no gene assigned.
- H2O + O2 + Urate -> 5-Hydroxyisourate + Hydrogen peroxide + H+ in the cytosol. Urate oxidase (EC 1.7.3.3), no gene assigned.
- 5-Hydroxyisourate + H2O <-> 5-Hydroxy-2-oxo-4-ureido-2,5-dihydro-1H-imidazole-5-carboxylate in the cytosol. Hydroxyisourate hydrolase (EC 3.5.2.17), no gene assigned.
- 5-Hydroxy-2-oxo-4-ureido-2,5-dihydro-1H-imidazole-5-carboxylate + H+ -> Allantoin + CO2 in the cytosol. 5-Hydroxy-2-oxo-4-ureido-2,5-dihydro-1H-imidazole-5-carboxylate decarboxylase, spontaneous, no gene assigned.
- Allantoin (alltn__R_c) <-> Allantoin (alltn_c) in the cytosol. Allantoin racemase, no gene assigned.
- 5-Hydroxy-2-oxo-4-ureido-2,5-dihydro-1H-imidazole-5-carboxylate + H+ -> Allantoin + CO2 in the cytosol. 2 oxo 4 hydroxy 4 carboxy 5 ureidoimidazoline decarboxylase  alltn R producing, no gene assigned.